Metabolism of other amino acids in Homo sapiens
Subsystem of ecModel_batch (SysBioChalmers/EnzymeConstrained_humanModels), a genome-scale metabolic model of Homo sapiens. It holds 46 reactions and 19 genes.

1. (arm)
   ATP + H+ + selenate → pmet_HMR_7128  (cytosol)
   Genes: PAPSS1 or PAPSS2

2. (No1)
   6.3131e-05 prot_O43252 [extracellular] + pmet_HMR_7128 [cytosol] → adenylylselenate [cytosol] + PPi [cytosol]
   Genes: PAPSS1

3. (arm)
   adenylylselenate + ATP → pmet_HMR_7129  (cytosol)
   Genes: PAPSS1 or PAPSS2

4. (No1)
   6.3131e-05 prot_O43252 [extracellular] + pmet_HMR_7129 [cytosol] → 3-phosphoadenylylselenate [cytosol] + ADP [cytosol] + H+ [cytosol]
   Genes: PAPSS1

5. HMR_7130
   3-phosphoadenylylselenate + NADPH → H+ + NADP+ + PAP + selenite  (cytosol)

6. (arm)
   4 H+ + 3 NADPH + selenite → pmet_HMR_7131  (cytosol)
   Genes: TXNRD2 or TXNRD3 or TXNRD1

7. (No1)
   2.5025e-05 prot_Q9NNW7 [extracellular] + pmet_HMR_7131 [cytosol] → 3 H2O [cytosol] + 3 NADP+ [cytosol] + selenide [cytosol]
   Genes: TXNRD2

8. (No1)
   alanine [cytosol] + H+ [cytosol] + pyridoxal-phosphate [cytosol] + selenide [cytosol] + 6.0386e-06 prot_Q96I15 [extracellular] → pyridoxine-phosphate [cytosol] + selenocysteine [cytosol]
   Genes: SCLY

9. (reversible) (No1)
   pyridoxine-phosphate [cytosol] + selenocysteine [cytosol] + 6.0386e-06 prot_Q96I15 [extracellular] → alanine [cytosol] + H+ [cytosol] + pyridoxal-phosphate [cytosol] + selenide [cytosol]
   Genes: SCLY

10. (reversible) (arm)
   3 H2O + 3 NADP+ + selenide → pmet_HMR_7131_REV  (cytosol)
   Genes: TXNRD2 or TXNRD3 or TXNRD1

11. (reversible) (No1)
   5.9647e-06 prot_Q9NNW7 [extracellular] + pmet_HMR_7131_REV [cytosol] → 4 H+ [cytosol] + 3 NADPH [cytosol] + selenite [cytosol]
   Genes: TXNRD2

12. (reversible) (No2)
   5.9647e-06 prot_Q86VQ6 [extracellular] + pmet_HMR_7131_REV [cytosol] → 4 H+ [cytosol] + 3 NADPH [cytosol] + selenite [cytosol]
   Genes: TXNRD3

13. (reversible) (No3)
   5.9647e-06 prot_Q16881 [extracellular] + pmet_HMR_7131_REV [cytosol] → 4 H+ [cytosol] + 3 NADPH [cytosol] + selenite [cytosol]
   Genes: TXNRD1

14. (reversible), EC 2.1.1.9
   SAM + selenocysteine → H+ + SAH + se-methyl-L-selenocysteine  (cytosol)

15. HMR_7140, EC 2.1.1.9
   H+ + SAH + se-methyl-L-selenocysteine → SAM + selenocysteine  (cytosol)

16. (reversible) (No1)
   2-oxobutyrate [cytosol] + H+ [cytosol] + NH3 [cytosol] + selenocysteine [cytosol] + 3.7037e-05 prot_P32929 [extracellular] → H2O [cytosol] + selenocystathionine [cytosol]
   Genes: CTH

17. (No1)
   H2O [cytosol] + selenocystathionine [cytosol] + 3.7037e-05 prot_P32929 [extracellular] → 2-oxobutyrate [cytosol] + H+ [cytosol] + NH3 [cytosol] + selenocysteine [cytosol]
   Genes: CTH

18. (reversible) (No1)
   2-oxobutyrate [cytosol] + H+ [cytosol] + methaneselenol [cytosol] + NH3 [cytosol] + 3.7037e-05 prot_P32929 [extracellular] → H2O [cytosol] + selenomethionine [cytosol]
   Genes: CTH

19. (No1)
   H2O [cytosol] + selenomethionine [cytosol] + 3.7037e-05 prot_P32929 [extracellular] → 2-oxobutyrate [cytosol] + H+ [cytosol] + methaneselenol [cytosol] + NH3 [cytosol]
   Genes: CTH

20. (arm)
   H+ + NADPH + O2 + selenomethionine → pmet_HMR_7138  (cytosol)
   Genes: FMO4 or FMO5

21. (No1)
   pmet_HMR_7138 [cytosol] + 1.177e-05 prot_P31512 [extracellular] → H2O [cytosol] + NADP+ [cytosol] + selenomethionine-se-oxide [cytosol]
   Genes: FMO4

22. (No2)
   pmet_HMR_7138 [cytosol] + 1.177e-05 prot_P49326 [extracellular] → H2O [cytosol] + NADP+ [cytosol] + selenomethionine-se-oxide [cytosol]
   Genes: FMO5

23. (arm)
   ATP + H2O + selenomethionine → pmet_HMR_7139  (cytosol)
   Genes: MAT2B or MAT2A

24. (No1)
   3.1458 prot_Q9NZL9 [extracellular] + pmet_HMR_7139 [cytosol] → Pi [cytosol] + PPi [cytosol] + se-adenosylselenomethionine [cytosol]
   Genes: MAT2B

25. (reversible) (arm)
   Pi + PPi + se-adenosylselenomethionine → pmet_HMR_7139_REV  (cytosol)
   Genes: MAT2B or MAT2A

26. (reversible) (No1)
   4.1708e-07 prot_Q9NZL9 [extracellular] + pmet_HMR_7139_REV [cytosol] → ATP [cytosol] + H2O [cytosol] + selenomethionine [cytosol]
   Genes: MAT2B

27. (reversible) (No2)
   4.1708e-07 prot_P31153 [extracellular] + pmet_HMR_7139_REV [cytosol] → ATP [cytosol] + H2O [cytosol] + selenomethionine [cytosol]
   Genes: MAT2A

28. (No2)
   3.1458 prot_P31153 [extracellular] + pmet_HMR_7139 [cytosol] → Pi [cytosol] + PPi [cytosol] + se-adenosylselenomethionine [cytosol]
   Genes: MAT2A

29. (No1)
   H2O [cytosol] + selenocystathionine [cytosol] + 7.1225e-06 prot_P35520 [extracellular] → selenohomocysteine [cytosol] + serine [cytosol]
   Genes: CBS

30. (reversible) (arm)
   adenosine + selenohomocysteine → pmet_HMR_7136_REV  (cytosol)
   Genes: AHCY or AHCYL2 or AHCYL1

31. (reversible) (No1)
   4.1671e-08 prot_P23526 [extracellular] + pmet_HMR_7136_REV [cytosol] → H2O [cytosol] + se-adenosyl-L-selenohomocysteine [cytosol]
   Genes: AHCY

32. (arm)
   H2O + se-adenosyl-L-selenohomocysteine → pmet_HMR_7136  (cytosol)
   Genes: AHCY or AHCYL2 or AHCYL1

33. (No1)
   4.1671e-08 prot_P23526 [extracellular] + pmet_HMR_7136 [cytosol] → adenosine [cytosol] + selenohomocysteine [cytosol]
   Genes: AHCY

34. (No2)
   4.1671e-08 prot_Q96HN2 [extracellular] + pmet_HMR_7136 [cytosol] → adenosine [cytosol] + selenohomocysteine [cytosol]
   Genes: AHCYL2

35. (No3)
   4.1671e-08 prot_O43865 [extracellular] + pmet_HMR_7136 [cytosol] → adenosine [cytosol] + selenohomocysteine [cytosol]
   Genes: AHCYL1

36. (reversible) (No2)
   4.1671e-08 prot_Q96HN2 [extracellular] + pmet_HMR_7136_REV [cytosol] → H2O [cytosol] + se-adenosyl-L-selenohomocysteine [cytosol]
   Genes: AHCYL2

37. (reversible) (No3)
   4.1671e-08 prot_O43865 [extracellular] + pmet_HMR_7136_REV [cytosol] → H2O [cytosol] + se-adenosyl-L-selenohomocysteine [cytosol]
   Genes: AHCYL1

38. (No1)
   H2O [cytosol] + se-methyl-L-selenocysteine [cytosol] + 6.0386e-06 prot_Q96I15 [extracellular] → H+ [cytosol] + methaneselenol [cytosol] + NH3 [cytosol] + pyruvate [cytosol]
   Genes: SCLY

39. (No2)
   2.5025e-05 prot_Q86VQ6 [extracellular] + pmet_HMR_7131 [cytosol] → 3 H2O [cytosol] + 3 NADP+ [cytosol] + selenide [cytosol]
   Genes: TXNRD3

40. (No3)
   2.5025e-05 prot_Q16881 [extracellular] + pmet_HMR_7131 [cytosol] → 3 H2O [cytosol] + 3 NADP+ [cytosol] + selenide [cytosol]
   Genes: TXNRD1

41. (No2)
   6.3131e-05 prot_O95340 [extracellular] + pmet_HMR_7129 [cytosol] → 3-phosphoadenylylselenate [cytosol] + ADP [cytosol] + H+ [cytosol]
   Genes: PAPSS2

42. (No2)
   6.3131e-05 prot_O95340 [extracellular] + pmet_HMR_7128 [cytosol] → adenylylselenate [cytosol] + PPi [cytosol]
   Genes: PAPSS2

43. (arm)
   DNA + se-adenosylselenomethionine → pmet_HMR_8640  (nucleus)
   Genes: (DNMT3B and DNMT1) or TRDMT1 or DNMT3A

44. (No1)
   0.021368 prot_P26358 [extracellular] + 0.021368 prot_Q9UBC3 [extracellular] + pmet_HMR_8640 [nucleus] → DNA-5-methylcytosine [nucleus] + H+ [nucleus] + se-adenosyl-L-selenohomocysteine [nucleus]
   Genes: DNMT3B and DNMT1

45. (No2)
   0.021368 prot_O14717 [extracellular] + pmet_HMR_8640 [nucleus] → DNA-5-methylcytosine [nucleus] + H+ [nucleus] + se-adenosyl-L-selenohomocysteine [nucleus]
   Genes: TRDMT1

46. (No3)
   0.021368 prot_Q9Y6K1 [extracellular] + pmet_HMR_8640 [nucleus] → DNA-5-methylcytosine [nucleus] + H+ [nucleus] + se-adenosyl-L-selenohomocysteine [nucleus]
   Genes: DNMT3A

Genes: PAPSS1, PAPSS2, TXNRD2, TXNRD3, TXNRD1, SCLY, CTH, CBS, AHCY, AHCYL2, AHCYL1, FMO4, FMO5, MAT2B, MAT2A, DNMT3B, DNMT1, TRDMT1, DNMT3A